Benzoate degradation in an organism or community that the file does not name
Subsystem of 1496.3131.PATRIC.KEGGprot.bhi (csbl/cdifficile_diet_interactions), a genome-scale metabolic model of an organism or community that the file does not name. It holds 4 reactions and 8 genes.
The model file names no subsystems; reactions are grouped by the subsystem or pathway that their identifiers have in BiGG, VMH, KEGG or MetaCyc, so a group may be only a fragment of its pathway.
Gene identifiers with a prefix, such as rsc:RCFBP_11121, appear to be sequence matches in KEGG and can belong to other species.

reaction | equation | compartment | EC | gene rule | PMID
4-Carboxymuconolactone carboxy-lyase | 4-Carboxymuconolactone + H+ => 3-oxoadipate-enol-lactone + CO2 | cytosol | 4.1.1.44 | rsc:RCFBP_11121 or mhu:Mhun_2735 | -
4-Carboxymethylbut-3-en-4-olide enol-lactonohydrolase | 3-oxoadipate-enol-lactone + H2O <=> 3-Oxoadipate + H+ | cytosol | 3.1.1.24 | bcl:ABC1120 or mett:CIT01_04380 or prt:AUC31_05655 or play:DNR44_016215 | -
2-Hydroxymuconate-Semialdehyde Formylhydrolase | 2-Hydroxymuconic semialdehyde + H2O => Formate + H+ + Oxopent-4-enoate | cytosol | 3.7.1.9 | pnp:IJ22_48610 | -
2,5-Dihydro-5-oxofuran-2-acetate lyase (decyclizing) | cis,cis-Muconate + H+ <=> (+)-Muconolactone | cytosol | 5.5.1.1 | pdx:Psed_0821 | -

Genes: rsc:RCFBP_11121, mhu:Mhun_2735, bcl:ABC1120, mett:CIT01_04380, prt:AUC31_05655, play:DNR44_016215, pnp:IJ22_48610, pdx:Psed_0821